# Metabolic pathways - Aminobacter aminovorans (part 6 of 10)
KEGG pathway aak01100
Organism: Aminobacter aminovorans (Prokaryotes > Bacteria > Alphaproteobacteria > Aminobacter)
Genes are placed on KEGG's reference pathway by orthology. The organism may not use every step.

[Methylcitrate cycle (module M00982, partly present)]
3. 2-Methyl-trans-aconitate <=> (Z)-But-2-ene-1,2,3-tricarboxylate. Reaction R11264. No gene is listed for this step.
4. (Z)-But-2-ene-1,2,3-tricarboxylate <=> (2S,3R)-3-Hydroxybutane-1,2,3-tricarboxylate. (2S,3R)-3-Hydroxybutane-1,2,3-tricarboxylate <=> (Z)-But-2-ene-1,2,3-tricarboxylate + H2O (R04425, EC 4.2.1.99). Catalysed by aconitate hydratase A / 2-methylisocitrate dehydratase: AA2016_0965.
5. (2S,3R)-3-Hydroxybutane-1,2,3-tricarboxylate <=> Succinate. (2S,3R)-3-Hydroxybutane-1,2,3-tricarboxylate <=> Pyruvate + Succinate (R00409, EC 4.1.3.30). Catalysed by isocitrate/methylisocitrate lyase: AA2016_5190.
6. Succinate <=> Fumarate. Reaction R02164 (AA2016_1003, AA2016_1006, AA2016_1001, AA2016_1002), as in step 8 of module M00009.
7. Fumarate <=> (S)-Malate. Reaction R01082 (AA2016_4224), as in step 9 of module M00009.
8. (S)-Malate <=> Oxaloacetate. Reaction R00342 (AA2016_0967), as in step 10 of module M00009.

[GABA (gamma-Aminobutyrate) shunt (module M00027, partly present)]
1. L-Glutamate <=> 4-Aminobutanoate. Reaction R00261. No gene is listed for this step.
2. 4-Aminobutanoate <=> Succinate semialdehyde. 4-Aminobutanoate + 2-Oxoglutarate <=> Succinate semialdehyde + L-Glutamate (R01648, EC 2.6.1.19). Catalysed by 4-aminobutyrate aminotransferase: AA2016_0499; 4-aminobutyrate aminotransferase / (S)-3-amino-2-methylpropionate transaminase / 5-aminovalerate transaminase: AA2016_4129. Alternatively: 4-Aminobutanoate + Pyruvate <=> Succinate semialdehyde + L-Alanine (R10178, EC 2.6.1.96). Catalysed by 4-aminobutyrate---pyruvate transaminase: AA2016_0584.
3. Succinate semialdehyde <=> Succinate. Succinate semialdehyde + NAD+ + H2O <=> Succinate + NADH + H+ (R00713, EC 1.2.1.16). Catalysed by succinate-semialdehyde dehydrogenase / glutarate-semialdehyde dehydrogenase: AA2016_0587, AA2016_3074, AA2016_3979, AA2016_4130, AA2016_5666, AA2016_6201, AA2016_6594. Alternatively: Succinate semialdehyde + NADP+ + H2O <=> Succinate + NADPH + H+ (R00714, EC 1.2.1.16, 1.2.1.79). Catalysed by succinate-semialdehyde dehydrogenase / glutarate-semialdehyde dehydrogenase: AA2016_0587, AA2016_3074, AA2016_3979, AA2016_4130, AA2016_5666, AA2016_6201, AA2016_6594.

[Purine degradation, xanthine => urea (module M00546, partly present)]
1. Xanthine <=> Urate. Reaction R02103 (AA2016_4964, AA2016_4966, AA2016_1895, AA2016_1896), as in step 7 of module M00958.
2. Urate <=> 5-Hydroxyisourate. Urate + NADH + H+ + Oxygen <=> 5-Hydroxyisourate + NAD+ + H2O (R09514, EC 1.14.13.113). Catalysed by FAD-dependent urate hydroxylase: AA2016_2189.
3. 5-Hydroxyisourate <=> 5-Hydroxy-2-oxo-4-ureido-2,5-dihydro-1H-imidazole-5-carboxylate. 5-Hydroxyisourate + H2O <=> 5-Hydroxy-2-oxo-4-ureido-2,5-dihydro-1H-imidazole-5-carboxylate (R06601, EC 3.5.2.17). Catalysed by 5-hydroxyisourate hydrolase: AA2016_1894.
4. 5-Hydroxy-2-oxo-4-ureido-2,5-dihydro-1H-imidazole-5-carboxylate <=> (S)-Allantoin. Reaction R06604. No gene is listed for this step.
5. (S)-Allantoin <=> Allantoate. (S)-Allantoin + H2O <=> Allantoate (R02425, EC 3.5.2.5). Catalysed by allantoinase: AA2016_5627, AA2016_6455; allantoinase: AA2016_0618, AA2016_1893, AA2016_5591.
6. Allantoate <=> Urea. Reaction R02422. No gene is listed for this step.

[Nicotinate degradation, nicotinate => fumarate (module M00622, partly present)]
1. Nicotinate <=> 6-Hydroxynicotinate. Reaction R09473. No gene is listed for this step.
2. 6-Hydroxynicotinate <=> 2,5-Dihydroxypyridine. Reaction R08764. No gene is listed for this step.
3. 2,5-Dihydroxypyridine <=> N-Formylmaleamic acid. 2,5-Dihydroxypyridine + Oxygen <=> N-Formylmaleamic acid (R09125, EC 1.13.11.9). Catalysed by 2,5-dihydroxypyridine 5,6-dioxygenase: AA2016_6001, AA2016_6584.
4. N-Formylmaleamic acid <=> Maleamate. N-Formylmaleamic acid + H2O <=> Maleamate + Formate (R09126, EC 3.5.1.106). Catalysed by N-formylmaleamate deformylase: AA2016_6583.
5. Maleamate <=> Maleic acid. Maleic acid + Ammonia <=> Maleamate + H2O (R03540, EC 3.5.1.107). Catalysed by maleamate amidohydrolase: AA2016_6396, AA2016_6585.
6. Maleic acid <=> Fumarate (R01087, EC 5.2.1.1). Catalysed by maleate isomerase: AA2016_1147, AA2016_5867, AA2016_6582.

[Phenylalanine biosynthesis, chorismate => phenylpyruvate => phenylalanine (module M00024, partly present)]
1. Chorismate <=> Prephenate (R01715, EC 5.4.99.5). Catalysed by chorismate mutase: AA2016_0839.
2. Prephenate <=> Phenylpyruvate. Prephenate <=> Phenylpyruvate + H2O + CO2 (R01373, EC 4.2.1.51). Catalysed by prephenate dehydratase: AA2016_5477.
3. Phenylpyruvate <=> L-Phenylalanine. L-Phenylalanine + 2-Oxoglutarate <=> Phenylpyruvate + L-Glutamate (R00694, EC 2.6.1.1, 2.6.1.9). Catalysed by aspartate aminotransferase: AA2016_0641, AA2016_2052, AA2016_2539; aspartate aminotransferase: AA2016_5655; histidinol-phosphate aminotransferase: AA2016_1734, AA2016_4645, AA2016_5780.

[CMP-KDO biosynthesis, ribulose-5P => CMP-KDO (module M00063, partly present)]
1. D-Ribulose 5-phosphate <=> D-Arabinose 5-phosphate. D-Arabinose 5-phosphate <=> D-Ribulose 5-phosphate (R01530, EC 5.3.1.13). Catalysed by arabinose-5-phosphate isomerase: AA2016_2024.
2. D-Arabinose 5-phosphate <=> 3-Deoxy-D-manno-octulosonate 8-phosphate. 3-Deoxy-D-manno-octulosonate 8-phosphate + Orthophosphate <=> Phosphoenolpyruvate + D-Arabinose 5-phosphate + H2O (R03254, EC 2.5.1.55). Catalysed by 2-dehydro-3-deoxyphosphooctonate aldolase (KDO 8-P synthase): AA2016_3794.
3. 3-Deoxy-D-manno-octulosonate 8-phosphate <=> 3-Deoxy-D-manno-octulosonate. Reaction R03350. No gene is listed for this step.
4. 3-Deoxy-D-manno-octulosonate <=> CMP-3-deoxy-D-manno-octulosonate. CTP + 3-Deoxy-D-manno-octulosonate <=> Diphosphate + CMP-3-deoxy-D-manno-octulosonate (R03351, EC 2.7.7.38). Catalysed by 3-deoxy-manno-octulosonate cytidylyltransferase (CMP-KDO synthetase): AA2016_5478.

[Isoleucine biosynthesis, pyruvate => 2-oxobutanoate (module M00535, partly present)]
1. Pyruvate <=> (R)-2-Methylmalate. Reaction R07399. No gene is listed for this step.
2. (R)-2-Methylmalate <=> 2-Methylmaleate. (R)-2-Methylmalate <=> 2-Methylmaleate + H2O (R03896, EC 4.2.1.35). Catalysed by 3-isopropylmalate/(R)-2-methylmalate dehydratase large subunit: AA2016_0998; 3-isopropylmalate/(R)-2-methylmalate dehydratase small subunit: AA2016_0856.
3. 2-Methylmaleate <=> D-erythro-3-Methylmalate. 2-Methylmaleate + H2O <=> D-erythro-3-Methylmalate (R03898, EC 4.2.1.35). Catalysed by 3-isopropylmalate/(R)-2-methylmalate dehydratase large subunit: AA2016_0998; 3-isopropylmalate/(R)-2-methylmalate dehydratase small subunit: AA2016_0856.
4. D-erythro-3-Methylmalate <=> 2-Oxobutanoate. 2-Oxobutanoate + CO2 + NADH + H+ <=> D-erythro-3-Methylmalate + NAD+ (R00994, EC 1.1.1.85). Catalysed by 3-isopropylmalate dehydrogenase: AA2016_0852.

[Hydroxyproline degradation, trans-4-hydroxy-L-proline => 2-oxoglutarate (module M00948, partly present)]
1. Hydroxyproline <=> cis-4-Hydroxy-D-proline (R03296, EC 5.1.1.8). Catalysed by 4-hydroxyproline epimerase: AA2016_1328.
2. cis-4-Hydroxy-D-proline <=> 1-Pyrroline-4-hydroxy-2-carboxylate. Reaction R11428. No gene is listed for this step.
3. 1-Pyrroline-4-hydroxy-2-carboxylate <=> 2,5-Dioxopentanoate. 1-Pyrroline-4-hydroxy-2-carboxylate + H2O <=> 2,5-Dioxopentanoate + Ammonia (R02280, EC 3.5.4.22). Catalysed by 1-pyrroline-4-hydroxy-2-carboxylate deaminase: AA2016_1326.
4. 2,5-Dioxopentanoate <=> 2-Oxoglutarate. 2,5-Dioxopentanoate + NADP+ + H2O <=> 2-Oxoglutarate + NADPH + H+ (R00264, EC 1.2.1.3). Catalysed by aldehyde dehydrogenase (NAD+): AA2016_0470, AA2016_1131, AA2016_1866, AA2016_4111, AA2016_5420, AA2016_6178.

[Thiamine salvage pathway, HMP/HET => TMP (module M00899, partly present)]
1. 5-(2-Hydroxyethyl)-4-methylthiazole <=> 4-Methyl-5-(2-phosphooxyethyl)thiazole. Reaction R04448. No gene is listed for this step.
2. New starting compound: 4-Amino-5-hydroxymethyl-2-methylpyrimidine <=> 4-Amino-2-methyl-5-(phosphooxymethyl)pyrimidine. ATP + 4-Amino-5-hydroxymethyl-2-methylpyrimidine <=> ADP + 4-Amino-2-methyl-5-(phosphooxymethyl)pyrimidine (R03471, EC 2.7.1.49). Catalysed by hydroxymethylpyrimidine/phosphomethylpyrimidine kinase: AA2016_1683.
3. 4-Amino-2-methyl-5-(phosphooxymethyl)pyrimidine <=> 4-Amino-5-hydroxymethyl-2-methylpyrimidine diphosphate. Reaction R04509 (AA2016_1683), as in step 7 of module M00895.
4. 4-Amino-5-hydroxymethyl-2-methylpyrimidine diphosphate + 4-Methyl-5-(2-phosphooxyethyl)thiazole <=> Thiamin monophosphate. 4-Amino-5-hydroxymethyl-2-methylpyrimidine diphosphate + 4-Methyl-5-(2-phosphooxyethyl)thiazole <=> Diphosphate + Thiamin monophosphate (R03223, EC 2.5.1.3). Catalysed by thiamine-phosphate pyrophosphorylase: AA2016_1414, AA2016_1684.

[C10-C20 isoprenoid biosynthesis, bacteria (module M00364, partly present)]
1. Dimethylallyl diphosphate + Isopentenyl diphosphate <=> Geranyl diphosphate. Dimethylallyl diphosphate + Isopentenyl diphosphate <=> Diphosphate + Geranyl diphosphate (R01658, EC 2.5.1.1). Catalysed by farnesyl diphosphate synthase: AA2016_1352.
2. Geranyl diphosphate + Isopentenyl diphosphate <=> trans,trans-Farnesyl diphosphate. Geranyl diphosphate + Isopentenyl diphosphate <=> Diphosphate + trans,trans-Farnesyl diphosphate (R02003, EC 2.5.1.10). Catalysed by farnesyl diphosphate synthase: AA2016_1352.
3. trans,trans-Farnesyl diphosphate + Isopentenyl diphosphate <=> Geranylgeranyl diphosphate. Reaction R02061. No gene is listed for this step.

[Galactose degradation, Leloir pathway, galactose => alpha-D-glucose-1P (module M00632, partly present)]
1. D-Galactose <=> alpha-D-Galactose (R10619, EC 5.1.3.3). Catalysed by aldose 1-epimerase: AA2016_2134, AA2016_4945.
2. alpha-D-Galactose <=> alpha-D-Galactose 1-phosphate. Reaction R01092. No gene is listed for this step.
3. alpha-D-Galactose 1-phosphate + UDP-glucose <=> UDP-alpha-D-galactose + D-Glucose 1-phosphate. Reaction R00955. No gene is listed for this step.
4. UDP-alpha-D-galactose <=> UDP-glucose. UDP-glucose <=> UDP-alpha-D-galactose (R00291, EC 5.1.3.2). Catalysed by UDP-glucose 4-epimerase: AA2016_5287.

[Catechol ortho-cleavage, catechol => 3-oxoadipate (module M00568, partly present)]
1. Catechol <=> cis,cis-Muconate. Reaction R00817. No gene is listed for this step.
2. cis,cis-Muconate <=> (S)-5-Oxo-2,5-dihydrofuran-2-acetate (R06989, EC 5.5.1.1). Catalysed by muconate cycloisomerase: AA2016_5619.
3. (S)-5-Oxo-2,5-dihydrofuran-2-acetate <=> 2-Oxo-2,3-dihydrofuran-5-acetate. Reaction R06990. No gene is listed for this step.
4. 2-Oxo-2,3-dihydrofuran-5-acetate <=> 3-Oxoadipate. 2-Oxo-2,3-dihydrofuran-5-acetate + H2O <=> 3-Oxoadipate (R02991, EC 3.1.1.24). Catalysed by 3-oxoadipate enol-lactonase: AA2016_0580.

[Glycogen degradation, glycogen => glucose-6P (module M00855, partly present)]
1. Starch <=> D-Glucose 1-phosphate. Starch + Orthophosphate <=> Amylose + D-Glucose 1-phosphate (R02111, EC 2.4.1.1). Catalysed by glycogen phosphorylase: AA2016_4744; glycogen debranching enzyme: AA2016_4739.
2. D-Glucose 1-phosphate <=> D-Glucose 6-phosphate (R08639, EC 5.4.2.2). Catalysed by phosphoglucomutase: AA2016_4740; phosphomannomutase / phosphoglucomutase: AA2016_4731.

[Dimethylsulfoniopropionate (DMSP) degradation, demethylation pathway, DMSP => methanethiol (module M00990, partly present)]
1. S,S-Dimethyl-beta-propiothetin <=> 3-(Methylthio)propanoate. Reaction R10333. No gene is listed for this step.
2. 3-(Methylthio)propanoate <=> 3-(Methylthio)propanoyl-CoA. ATP + 3-(Methylthio)propanoate + CoA <=> AMP + Diphosphate + 3-(Methylthio)propanoyl-CoA (R10820, EC 6.2.1.44). Catalysed by 3-(methylthio)propionyl---CoA ligase: AA2016_1412, AA2016_4770.
3. 3-(Methylthio)propanoyl-CoA <=> 3-(Methylthio)acryloyl-CoA. 3-(Methylthio)propanoyl-CoA + Acceptor <=> 3-(Methylthio)acryloyl-CoA + Reduced acceptor (R11130, EC 1.3.99.41). Catalysed by 3-(methylsulfanyl)propanoyl-CoA dehydrogenase: AA2016_4865, AA2016_5327.
4. 3-(Methylthio)acryloyl-CoA <=> Methanethiol + Acetaldehyde. Reaction R10936. No gene is listed for this step.

[Further reactions]
  (25R)-3alpha,7alpha,12alpha-Trihydroxy-5beta-cholestan-26-oyl-CoA <=> (25S)-3alpha,7alpha,12alpha-Trihydroxy-5beta-cholestan-26-oyl-CoA (R08734, EC 5.1.99.4). Catalysed by alpha-methylacyl-CoA racemase: AA2016_1285, AA2016_6391.
  (25R)-3alpha,7alpha-Dihydroxy-5beta-cholestanoyl-CoA <=> (25S)-3alpha,7alpha-Dihydroxy-5beta-cholestanoyl-CoA (R08739, EC 5.1.99.4). Catalysed by alpha-methylacyl-CoA racemase: AA2016_1285, AA2016_6391.
  3-Oxopropanoate <=> 3-Hydroxypropanoate. 3-Hydroxypropanoate + NADP+ <=> 3-Oxopropanoate + NADPH + H+ (R09289, EC 1.1.1.-). Catalysed by 3-hydroxypropanoate dehydrogenase: AA2016_1096.
  3-Hydroxypropionyl-CoA <=> Propenoyl-CoA. 3-Hydroxypropionyl-CoA <=> Propenoyl-CoA + H2O (R03045, EC 4.2.1.17). Catalysed by enoyl-CoA hydratase: AA2016_5504; 3-hydroxyacyl-CoA dehydrogenase / enoyl-CoA hydratase / 3-hydroxybutyryl-CoA epimerase: AA2016_5324.
  Propenoyl-CoA <=> Propanoyl-CoA. Propanoyl-CoA + NADP+ <=> Propenoyl-CoA + NADPH + H+ (R00919, EC 1.3.1.-). Catalysed by acrylyl-CoA reductase (NADPH): AA2016_5980.
  (3S)-Citramalyl-CoA <=> Acetyl-CoA + Pyruvate (R00237, EC 4.1.3.25). Catalysed by malyl-CoA/(S)-citramalyl-CoA lyase: AA2016_5786.
  Catechol <=> 2-Hydroxymuconate semialdehyde. Catechol + Oxygen <=> 2-Hydroxymuconate semialdehyde (R00816, EC 1.13.11.2). Catalysed by catechol 2,3-dioxygenase: AA2016_3149.
  2-Hydroxymuconate <=> gamma-Oxalocrotonate (R03966, EC 5.3.2.6). Catalysed by 4-oxalocrotonate tautomerase: AA2016_0286, AA2016_4459, AA2016_5629, AA2016_5863, AA2016_6457.
  4-Methylcatechol <=> 2-Hydroxy-5-methyl-cis,cis-muconic semialdehyde. 4-Methylcatechol + Oxygen <=> 2-Hydroxy-5-methyl-cis,cis-muconic semialdehyde (R05295, EC 1.13.11.2). Catalysed by catechol 2,3-dioxygenase: AA2016_3149.
  2-Hydroxy-5-methyl-cis,cis-muconate <=> 2-Oxo-5-methyl-cis-muconate (R05389, EC 5.3.2.6). Catalysed by 4-oxalocrotonate tautomerase: AA2016_0286, AA2016_4459, AA2016_5629, AA2016_5863, AA2016_6457.
  3-Oxo-OPC8-CoA <=> OPC6-CoA. OPC6-CoA + Acetyl-CoA <=> CoA + 3-Oxo-OPC8-CoA (R07891, EC 2.3.1.16). Catalysed by acetyl-CoA acyltransferase: AA2016_3648, AA2016_3676.
  3-Oxo-OPC6-CoA <=> OPC4-CoA. OPC4-CoA + Acetyl-CoA <=> CoA + 3-Oxo-OPC6-CoA (R07895, EC 2.3.1.16). Catalysed by acetyl-CoA acyltransferase: AA2016_3648, AA2016_3676.
  3-Oxo-OPC4-CoA <=> (+)-7-Isojasmonic acid CoA. (+)-7-Isojasmonic acid CoA + Acetyl-CoA <=> CoA + 3-Oxo-OPC4-CoA (R07899, EC 2.3.1.16). Catalysed by acetyl-CoA acyltransferase: AA2016_3648, AA2016_3676.
  2-Oxoglutarate <=> L-Glutamate. L-Glutamate + NADP+ + H2O <=> 2-Oxoglutarate + Ammonia + NADPH + H+ (R00248, EC 1.4.1.13, 1.4.1.4). Catalysed by glutamate dehydrogenase (NADP+): AA2016_0919; glutamate synthase (NADPH) large chain: AA2016_2017; glutamate synthase (NADPH) small chain: AA2016_2018.
  5'-Methylthioadenosine <=> 5-Methylthio-D-ribose. 5'-Methylthioadenosine + H2O <=> Adenine + 5-Methylthio-D-ribose (R01401, EC 3.2.2.9). Catalysed by adenosylhomocysteine nucleosidase: AA2016_5132.
  5'-Methylthioadenosine <=> S-Methyl-5-thio-D-ribose 1-phosphate. 5'-Methylthioadenosine + Orthophosphate <=> Adenine + S-Methyl-5-thio-D-ribose 1-phosphate (R01402, EC 2.4.2.28). Catalysed by purine-nucleoside/S-methyl-5'-thioadenosine phosphorylase / adenosine deaminase: AA2016_2426.
  Geranylgeranyl diphosphate <=> Prephytoene diphosphate. 2 Geranylgeranyl diphosphate <=> Diphosphate + Prephytoene diphosphate (R02065, EC 2.5.1.32). Catalysed by 15-cis-phytoene synthase: AA2016_3354.
  Prephytoene diphosphate <=> 15-cis-Phytoene. Prephytoene diphosphate <=> Diphosphate + 15-cis-Phytoene (R04218, EC 2.5.1.32). Catalysed by 15-cis-phytoene synthase: AA2016_3354.
  trans-Anhydromevalonate 5-phosphate <=> Isopentenyl phosphate. trans-Anhydromevalonate 5-phosphate <=> Isopentenyl phosphate + CO2 (R12895, EC 4.1.1.126). Catalysed by flavin prenyltransferase: AA2016_1198, AA2016_4959, AA2016_5017.
  (5S,6S)-6-Amino-5-hydroxycyclohexa-1,3-diene-1-carboxylate <=> (1R,6S)-6-Amino-5-oxocyclohex-2-ene-1-carboxylate (R09707, EC 5.3.3.17). Catalysed by trans-2,3-dihydro-3-hydroxyanthranilate isomerase: AA2016_2899.
  5-Methylphenazine-1-carboxylate <=> Pyocyanine. 5-Methylphenazine-1-carboxylate + NADH + Oxygen <=> Pyocyanine + NAD+ + CO2 + H2O (R11346, EC 1.14.13.218). Catalysed by 5-methylphenazine-1-carboxylate 1-monooxygenase: AA2016_0349.
  2-Succinylbenzoyl-CoA <=> 1,4-Dihydroxy-2-naphthoyl-CoA. 2-Succinylbenzoyl-CoA <=> 1,4-Dihydroxy-2-naphthoyl-CoA + H2O (R07263, EC 4.1.3.36). Catalysed by naphthoate synthase: AA2016_6384.
  D-Ribulose 1-phosphate <=> Glycerone phosphate. D-Ribulose 1-phosphate <=> Glycerone phosphate + Glycolaldehyde (R12696, EC 4.1.2.17). Catalysed by L-fuculose-phosphate aldolase: AA2016_5524.
  Demethylmenaquinol <=> Menaquinol. Demethylmenaquinol + S-Adenosyl-L-methionine <=> Menaquinol + S-Adenosyl-L-homocysteine (R09736, EC 2.1.1.163). Catalysed by demethylmenaquinone methyltransferase / 2-methoxy-6-polyprenyl-1,4-benzoquinol methylase: AA2016_0120.
  2-Polyprenyl-6-methoxyphenol <=> 2-Methoxy-6-all-trans-polyprenyl-1,4-benzoquinol. 2-Polyprenyl-6-methoxyphenol + Oxygen <=> 2-Methoxy-6-all-trans-polyprenyl-1,4-benzoquinol + H2O (R12658, EC 1.14.13.-). Catalysed by 2-octaprenyl-6-methoxyphenol hydroxylase: AA2016_1014, AA2016_3695.
  D-Xylulose <=> D-Xylulose 5-phosphate. ATP + D-Xylulose <=> ADP + D-Xylulose 5-phosphate (R01639, EC 2.7.1.17). Catalysed by xylulokinase: AA2016_1872.
  5-Carboxy-2-pentenoyl-CoA <=> (3S)-3-Hydroxyadipyl-CoA. 5-Carboxy-2-pentenoyl-CoA + H2O <=> (3S)-3-Hydroxyadipyl-CoA (R06942, EC 4.2.1.17). Catalysed by enoyl-CoA hydratase: AA2016_5504; 3-hydroxyacyl-CoA dehydrogenase / enoyl-CoA hydratase / 3-hydroxybutyryl-CoA epimerase: AA2016_5324.
  (3S)-3-Hydroxyadipyl-CoA <=> 3-Oxoadipyl-CoA. (3S)-3-Hydroxyadipyl-CoA + NAD+ <=> 3-Oxoadipyl-CoA + NADH + H+ (R06941, EC 1.1.1.157, 1.1.1.35). Catalysed by 3-hydroxybutyryl-CoA dehydrogenase: AA2016_1759, AA2016_6389, AA2016_6393; 3-hydroxyacyl-CoA dehydrogenase / enoyl-CoA hydratase / 3-hydroxybutyryl-CoA epimerase: AA2016_5324.
  3-Oxoadipyl-CoA <=> Succinyl-CoA. Succinyl-CoA + Acetyl-CoA <=> CoA + 3-Oxoadipyl-CoA (R00829, EC 2.3.1.16). Catalysed by acetyl-CoA acyltransferase: AA2016_3648, AA2016_3676.
  Coproporphyrin III <=> Fe-coproporphyrin III. Fe-coproporphyrin III + 2 H+ <=> Coproporphyrin III + Fe2+ (R11329, EC 4.99.1.9). Catalysed by protoporphyrin/coproporphyrin ferrochelatase: AA2016_2030.
  D-Mannose 6-phosphate <=> D-Mannose 1-phosphate (R01818, EC 5.4.2.8). Catalysed by phosphomannomutase / phosphoglucomutase: AA2016_4731.
  Oxaloacetate <=> L-Aspartate. L-Aspartate + 2-Oxoglutarate <=> Oxaloacetate + L-Glutamate (R00355, EC 2.6.1.1). Catalysed by aspartate aminotransferase: AA2016_0641, AA2016_2052, AA2016_2539; aspartate aminotransferase: AA2016_5655.
  Glycine <=> 5-Aminolevulinate. Succinyl-CoA + Glycine <=> 5-Aminolevulinate + CoA + CO2 (R00830, EC 2.3.1.37). Catalysed by 5-aminolevulinate synthase: AA2016_5288.
  Sirohydrochlorin <=> Siroheme. Siroheme + 2 H+ <=> Fe2+ + Sirohydrochlorin (R02864, EC 4.99.1.4). Catalysed by uroporphyrin-III C-methyltransferase / precorrin-2 dehydrogenase / sirohydrochlorin ferrochelatase: AA2016_0271, AA2016_6235.
  N-Acetyl-L-citrulline <=> L-Citrulline. N-Acetyl-L-citrulline + H2O <=> Acetate + L-Citrulline (R09107, EC 3.5.1.16). Catalysed by acetylornithine deacetylase: AA2016_1144, AA2016_5555, AA2016_6194.
  Anthraniloyl-CoA <=> 2-Methylquinolin-4-ol. Anthraniloyl-CoA + 2 Malonyl-CoA <=> 2-Methylquinolin-4-ol + 3 CO2 + 3 CoA (R12049, EC 2.3.1.-). Catalysed by acyl carrier protein: AA2016_4534.
  Indoleglycerol phosphate <=> Indole. Indoleglycerol phosphate <=> Indole + D-Glyceraldehyde 3-phosphate (R02340, EC 4.2.1.20). Catalysed by tryptophan synthase alpha chain: AA2016_0754; tryptophan synthase beta chain: AA2016_0753.
  Acetate <=> Acetyl-CoA. ATP + Acetate + CoA <=> AMP + Diphosphate + Acetyl-CoA (R00235, EC 6.2.1.1). Catalysed by acetyl-CoA synthetase: AA2016_1267, AA2016_1778.
  5,10-Methylenetetrahydrofolate <=> 5-Methyltetrahydrofolate. 5-Methyltetrahydrofolate + NAD+ <=> 5,10-Methylenetetrahydrofolate + NADH + H+ (R07168, EC 1.5.1.54). Catalysed by methylenetetrahydrofolate reductase (NADH): AA2016_2647, AA2016_2783, AA2016_3012, AA2016_4095.
  2-Dehydro-3-deoxy-D-gluconate <=> 2-Dehydro-3-deoxy-6-phospho-D-gluconate. ATP + 2-Dehydro-3-deoxy-D-gluconate <=> ADP + 2-Dehydro-3-deoxy-6-phospho-D-gluconate (R01541, EC 2.7.1.45). Catalysed by 2-dehydro-3-deoxygluconokinase: AA2016_5267.
  5-Aminopentanal <=> 5-Aminopentanoate. 5-Aminopentanal + NAD+ + H2O <=> 5-Aminopentanoate + NADH + H+ (R12215, EC 1.2.1.19). Catalysed by aminobutyraldehyde dehydrogenase: AA2016_1981.
  Thiamine <=> Thiamin diphosphate. ATP + Thiamine <=> AMP + Thiamin diphosphate (R00619, EC 2.7.6.2). Catalysed by thiamine pyrophosphokinase: AA2016_1375.
  L-Tryptophan <=> Tryptamine. L-Tryptophan <=> Tryptamine + CO2 (R00685, EC 4.1.1.105, 4.1.1.28). Catalysed by aromatic-L-amino-acid/L-tryptophan decarboxylase: AA2016_3714.
  2-trans,6-trans-Farnesal <=> Farnesoic acid. 2-trans,6-trans-Farnesal + NAD+ + H2O <=> Farnesoic acid + NADH + H+ (R08146, EC 1.2.1.3). Catalysed by aldehyde dehydrogenase (NAD+): AA2016_0470, AA2016_1131, AA2016_1866, AA2016_4111, AA2016_5420, AA2016_6178.
  L-Threonine <=> 2-Oxobutanoate. L-Threonine <=> 2-Oxobutanoate + Ammonia (R00996, EC 4.3.1.19). Catalysed by threonine dehydratase: AA2016_3278, AA2016_4727, AA2016_5735; L-serine/L-threonine ammonia-lyase: AA2016_2530.
  S-Adenosyl-L-homocysteine <=> S-Ribosyl-L-homocysteine. S-Adenosyl-L-homocysteine + H2O <=> S-Ribosyl-L-homocysteine + Adenine (R00194, EC 3.2.2.9). Catalysed by adenosylhomocysteine nucleosidase: AA2016_5132.
  L-Cystathionine <=> L-Cysteine. L-Cystathionine + H2O <=> L-Cysteine + Ammonia + 2-Oxobutanoate (R01001, EC 4.4.1.1). Catalysed by cystathionine gamma-lyase: AA2016_0567, AA2016_2798.
  7,8-Dihydroneopterin 3'-triphosphate <=> 6-Pyruvoyltetrahydropterin. 7,8-Dihydroneopterin 3'-triphosphate <=> 6-Pyruvoyltetrahydropterin + Triphosphate (R04286, EC 4.2.3.12). Catalysed by 6-pyruvoyltetrahydropterin/6-carboxytetrahydropterin synthase: AA2016_5583.
  N-Acetyl-D-mannosamine <=> N-Acetyl-D-mannosamine 6-phosphate. ATP + N-Acetyl-D-mannosamine <=> ADP + N-Acetyl-D-mannosamine 6-phosphate (R02705, EC 2.7.1.60). Catalysed by N-acetylmannosamine-6-phosphate 2-epimerase / N-acetylmannosamine kinase: AA2016_5529.
  L-Tyrosine <=> Tyramine. L-Tyrosine <=> Tyramine + CO2 (R00736, EC 4.1.1.28). Catalysed by aromatic-L-amino-acid/L-tryptophan decarboxylase: AA2016_3714.
  Ammonia <=> L-Glutamine. ATP + L-Glutamate + Ammonia <=> ADP + Orthophosphate + L-Glutamine (R00253, EC 6.3.1.2). Catalysed by glutamine synthetase: AA2016_1908, AA2016_1968, AA2016_3756, AA2016_3763, AA2016_5194, AA2016_5807, AA2016_5997, AA2016_6432.
  (2R)-3-Sulfolactate <=> 3-Sulfopyruvate. (2R)-3-Sulfolactate + NAD+ <=> 3-Sulfopyruvate + NADH + H+ (R07136, EC 1.1.1.37). Catalysed by malate dehydrogenase: AA2016_0967.
  3-Oxopropanoate <=> Acetyl-CoA. 3-Oxopropanoate + CoA + NAD+ <=> Acetyl-CoA + CO2 + NADH + H+ (R00705, EC 1.2.1.18, 1.2.1.27). Catalysed by malonate-semialdehyde dehydrogenase (acetylating) / methylmalonate-semialdehyde dehydrogenase: AA2016_1319.
  3-Oxopropanoate <=> Acetyl-CoA. 3-Oxopropanoate + CoA + NADP+ <=> Acetyl-CoA + CO2 + NADPH + H+ (R00706, EC 1.2.1.18). Catalysed by malonate-semialdehyde dehydrogenase (acetylating) / methylmalonate-semialdehyde dehydrogenase: AA2016_1319.
  Reduced FMN <=> FMN. Reduced FMN + NAD+ <=> FMN + NADH + H+ (R05705, EC 1.5.1.42). Catalysed by nitrilotriacetate monooxygenase reductase component: AA2016_6033, AA2016_6429.
  6-Deoxydihydrokalafungin + Oxygen <=> Dihydrokalafungin + H2O (R06696). Catalysed by C-6 monooxygenase: AA2016_1718.
  2-Hydroxy-5-carboxymethylmuconate semialdehyde <=> 5-Carboxymethyl-2-hydroxymuconate. 2-Hydroxy-5-carboxymethylmuconate semialdehyde + NAD+ + H2O <=> 5-Carboxymethyl-2-hydroxymuconate + NADH + H+ (R04418, EC 1.2.1.60). Catalysed by 5-carboxymethyl-2-hydroxymuconic-semialdehyde dehydrogenase: AA2016_5677.
  5-Carboxymethyl-2-hydroxymuconate <=> 5-Carboxy-2-oxohept-3-enedioate (R04379, EC 5.3.3.10). Catalysed by 5-carboxymethyl-2-hydroxymuconate isomerase: AA2016_5678.
  Trimethylamine <=> 2-(Methylthio)ethanesulfonate. Trimethylamine + Coenzyme M <=> 2-(Methylthio)ethanesulfonate + Dimethylamine (R09124, EC 2.1.1.250). Catalysed by trimethylamine---corrinoid protein Co-methyltransferase: AA2016_3021, AA2016_3041, AA2016_4186, AA2016_5381, AA2016_6169.
  Acetoacetate <=> (R)-3-Hydroxybutanoate. (R)-3-Hydroxybutanoate + NAD+ <=> Acetoacetate + NADH + H+ (R01361, EC 1.1.1.30). Catalysed by 3-hydroxybutyrate dehydrogenase: AA2016_1345.
  Uracil <=> (Z)-3-Ureidoacrylate peracid. Uracil + Reduced FMN + Oxygen <=> (Z)-3-Ureidoacrylate peracid + FMN (R09936, EC 1.14.99.46). Catalysed by flavin reductase: AA2016_5886.
  3-Aminopropanal <=> beta-Alanine. 3-Aminopropanal + NAD+ + H2O <=> beta-Alanine + NADH + H+ (R00904, EC 1.2.1.3). Catalysed by aldehyde dehydrogenase (NAD+): AA2016_0470, AA2016_1131, AA2016_1866, AA2016_4111, AA2016_5420, AA2016_6178.
  8-Amino-7-(carboxyamino)nonanoate <=> Dethiobiotin. 8-Amino-7-(carboxyamino)nonanoate + ATP <=> Dethiobiotin + ADP + Orthophosphate (R12934, EC 6.3.3.3). Catalysed by dethiobiotin synthetase: AA2016_3992.
  CDP-4-dehydro-6-deoxy-D-glucose <=> CDP-4-dehydro-3,6-dideoxy-D-glucose. CDP-4-dehydro-3,6-dideoxy-D-glucose + NAD+ + H2O <=> CDP-4-dehydro-6-deoxy-D-glucose + NADH + H+ (R03391, EC 1.17.1.1). Catalysed by CDP-4-dehydro-6-deoxyglucose reductase, E3: AA2016_0317.
  CDP-4-dehydro-6-deoxy-D-glucose <=> CDP-4-dehydro-3,6-dideoxy-D-glucose. CDP-4-dehydro-3,6-dideoxy-D-glucose + NADP+ + H2O <=> CDP-4-dehydro-6-deoxy-D-glucose + NADPH + H+ (R03392, EC 1.17.1.1). Catalysed by CDP-4-dehydro-6-deoxyglucose reductase, E3: AA2016_0317.
  UDP-2-acetamido-2-deoxy-alpha-D-ribo-hex-3-uluronate <=> UDP-2-acetamido-3-amino-2,3-dideoxy-alpha-D-glucuronate. UDP-2-acetamido-2-deoxy-alpha-D-ribo-hex-3-uluronate + L-Glutamate <=> UDP-2-acetamido-3-amino-2,3-dideoxy-alpha-D-glucuronate + 2-Oxoglutarate (R10141, EC 2.6.1.98). Catalysed by UDP-2-acetamido-2-deoxy-ribo-hexuluronate aminotransferase: AA2016_4751.
  S,S-Dimethyl-beta-propiothetin <=> Dimethyl sulfide + Acrylic acid (R02574, EC 4.4.1.3). Catalysed by dimethylpropiothetin dethiomethylase: AA2016_3049.
  1D-myo-Inositol 3-phosphate <=> myo-Inositol. 1D-myo-Inositol 3-phosphate + H2O <=> myo-Inositol + Orthophosphate (R01187, EC 3.1.3.25). Catalysed by myo-inositol-1(or 4)-monophosphatase: AA2016_1417, AA2016_1634, AA2016_1636, AA2016_4196.
  Glycerone <=> Glycerone phosphate. ATP + Glycerone <=> ADP + Glycerone phosphate (R01011, EC 2.7.1.29). Catalysed by glycerone kinase: AA2016_3379.
  Agmatine <=> Putrescine. Agmatine + H2O <=> Putrescine + Urea (R01157, EC 3.5.3.11). Catalysed by agmatinase: AA2016_2448, AA2016_2635, AA2016_2659, AA2016_4021.
  gamma-L-Glutamylputrescine <=> gamma-Glutamyl-gamma-aminobutyraldehyde. gamma-L-Glutamylputrescine + H2O + Oxygen <=> gamma-Glutamyl-gamma-aminobutyraldehyde + Ammonia + Hydrogen peroxide (R07415, EC 1.4.3.-). Catalysed by gamma-glutamylputrescine oxidase: AA2016_5195, AA2016_6047.
  5-Hydroxy-L-tryptophan <=> Serotonin. 5-Hydroxy-L-tryptophan <=> Serotonin + CO2 (R02701, EC 4.1.1.28). Catalysed by aromatic-L-amino-acid/L-tryptophan decarboxylase: AA2016_3714.
  3,4-Dihydroxy-L-phenylalanine <=> Dopamine. 3,4-Dihydroxy-L-phenylalanine <=> Dopamine + CO2 (R02080, EC 4.1.1.28). Catalysed by aromatic-L-amino-acid/L-tryptophan decarboxylase: AA2016_3714.
  1-Acyl-sn-glycerol 3-phosphate <=> Phosphatidate. Phosphatidate + CoA <=> 1-Acyl-sn-glycerol 3-phosphate + Acyl-CoA (R02241, EC 2.3.1.51). Catalysed by 1-acyl-sn-glycerol-3-phosphate acyltransferase: AA2016_1739.
  (S)-1-Pyrroline-5-carboxylate <=> L-Proline. L-Proline + NAD+ <=> (S)-1-Pyrroline-5-carboxylate + NADH + H+ (R01248, EC 1.5.1.2). Catalysed by pyrroline-5-carboxylate reductase: AA2016_5222.
  Prephenate <=> 3-(4-Hydroxyphenyl)pyruvate. Prephenate + NAD+ <=> 3-(4-Hydroxyphenyl)pyruvate + CO2 + NADH + H+ (R01728, EC 1.3.1.12). Catalysed by cyclohexadieny/prephenate dehydrogenase: AA2016_1735.
  L-Arogenate <=> L-Tyrosine. L-Arogenate + NAD+ <=> L-Tyrosine + CO2 + NADH + H+ (R00732, EC 1.3.1.43). Catalysed by cyclohexadieny/prephenate dehydrogenase: AA2016_1735.
  1-Acylglycerol <=> Glycerol. 1-Acylglycerol + H2O <=> Glycerol + Fatty acid (R01351, EC 3.1.1.23). Catalysed by acylglycerol lipase: AA2016_3188.
  alpha-D-Glucose 6-phosphate <=> D-Glucose 1-phosphate. D-Glucose 1-phosphate <=> alpha-D-Glucose 6-phosphate (R00959, EC 5.4.2.2). Catalysed by phosphoglucomutase: AA2016_4740; phosphomannomutase / phosphoglucomutase: AA2016_4731.
  L-Ornithine <=> D-Ornithine (R00672, EC 5.1.1.10, 5.1.1.12). Catalysed by ornithine racemase: AA2016_5285; amino-acid racemase: AA2016_2455.
  L-Arogenate <=> L-Phenylalanine. L-Arogenate <=> L-Phenylalanine + H2O + CO2 (R00691, EC 4.2.1.51). Catalysed by prephenate dehydratase: AA2016_5477.
  UDP-glucuronate <=> UDP-D-xylose. UDP-glucuronate <=> UDP-D-xylose + CO2 (R01384, EC 4.1.1.35). Catalysed by UDP-glucuronate decarboxylase: AA2016_5300.
  D-Arginine <=> 5-Guanidino-2-oxopentanoate. D-Arginine + Acceptor + H2O <=> 5-Guanidino-2-oxopentanoate + Ammonia + Reduced acceptor (R11018, EC 1.4.99.6). Catalysed by D-arginine dehydrogenase: AA2016_2165.
  Hexadecanoic acid <=> Palmitoyl-CoA. ATP + Hexadecanoic acid + CoA <=> AMP + Palmitoyl-CoA + Diphosphate (R01280, EC 6.2.1.3). Catalysed by long-chain-fatty-acid---CoA ligase: AA2016_2714, AA2016_3657, AA2016_5361, AA2016_5647.
